One subsystem of AGORA2 Enterococcus faecium E1626, a genome-scale metabolic model of Enterococcus faecium E1626, version 2.01: 11 reactions and 12 genes.

reaction | equation | compartment | EC | gene rule | PMID
adenylsuccinate lyase | N6-(1,2-Dicarboxyethyl)-AMP ⇌ AMP + Fumarate | cytosol | 4.3.2.2 | OIQ_RS10005 | -
adenylosuccinate lyase | (S)-2-[5-Amino-1-(5-phospho-D-ribosyl)imidazole-4-carboxamido]succinate ⇌ 5-Amino-1-(5-Phospho-D-ribosyl)imidazole-4-carboxamide + Fumarate | cytosol | 4.3.2.2 | OIQ_RS10005 | -
Phosphoribosylaminoimidazolecarboxamide Formyltransferase | 10-Formyltetrahydrofolate + 5-Amino-1-(5-Phospho-D-ribosyl)imidazole-4-carboxamide ⇌ 5-Formamido-1-(5-phospho-D-ribosyl)imidazole-4-carboxamide + 5,6,7,8-Tetrahydrofolate | cytosol | 2.1.2.3 | 1138907.3.760_12.peg | -
IMP Cyclohydrolase | H2O + IMP ⇌ 5-Formamido-1-(5-phospho-D-ribosyl)imidazole-4-carboxamide | cytosol | 2.1.2.3, 3.5.4.10 | 1138907.3.760_12.peg | -
Glutamine Phosphoribosyldiphosphate Amidotransferase | L-glutamine + H2O + 5-Phospho-alpha-D-ribose 1-diphosphate → L-glutamate + Diphosphate + 5-Phospho-beta-D-ribosylamine | cytosol | 2.4.2.14 | 1138907.3.763.peg | -
phosphoribosylglycinamide synthetase | ATP + Glycine + 5-Phospho-beta-D-ribosylamine → ADP + N1-(5-Phospho-D-ribosyl)glycinamide + H+ + phosphate | cytosol | 6.3.4.13 | 1138907.3.759.peg | -
phosphoribosylglycinamide formyltransferase, irreversible | 10-Formyltetrahydrofolate + N1-(5-Phospho-D-ribosyl)glycinamide → N2-Formyl-N1-(5-phospho-D-ribosyl)glycinamide + H+ + 5,6,7,8-Tetrahydrofolate | cytosol | 2.1.2.2 | 1138907.3.761_3.peg | -
Phosphoribosylformylglycinamidine Synthase | ATP + N2-Formyl-N1-(5-phospho-D-ribosyl)glycinamide + L-glutamine + H2O → ADP + 2-(Formamido)-N1-(5-phospho-D-ribosyl)acetamidine + L-glutamate + H+ + phosphate | cytosol | 6.3.5.3 | 1138907.3.764_5.peg or 1138907.3.765_6.peg or 1138907.3.766_7.peg | -
phosphoribosylaminoimidazole synthase | ATP + 2-(Formamido)-N1-(5-phospho-D-ribosyl)acetamidine → ADP + 5-amino-1-(5-phospho-D-ribosyl)imidazole + 2 H+ + phosphate | cytosol | 6.3.3.1 | 1138907.3.762_8.peg | -
Phosphoribosylaminoimidazole carboxylase | 5-amino-1-(5-phospho-D-ribosyl)imidazole + ATP + Bicarbonate → 5-amino-1-(5-phospho-D-ribosyl)imidazole-4-carboxylate + ADP + H+ + phosphate | cytosol | 4.1.1.21 | 1138907.3.770_9.peg or 1138907.3.771_22.peg | -
phosphoribosylaminoimidazolesuccinocarboxamide synthase | 5-amino-1-(5-phospho-D-ribosyl)imidazole-4-carboxylate + L-aspartate + ATP → (S)-2-[5-Amino-1-(5-phospho-D-ribosyl)imidazole-4-carboxamido]succinate + ADP + H+ + phosphate | cytosol | 6.3.2.6 | 1138907.3.767_10.peg | -

Subsystem: Purine synthesis